One subsystem of MegaModel for ASV00041;seqs=738577;samples=964 from 1 members (ModelSEED/MicrobiomeNotebooks), a genome-scale metabolic model of an organism or community that the file does not name: 25 reactions and 7 genes.
The model file names no subsystems; reactions are grouped by the subsystem or pathway that their identifiers have in BiGG, VMH, KEGG or MetaCyc, so a group may be only a fragment of its pathway.

- N-Acetyl-beta-D-mannosaminyl-1,4-N-acetyl-D- glucosaminyldiphosphoundecaprenol + 45 CDPglycerol ⇌ Prenol-45n teichoic acid + 45 CMP + 45 H+ in the cytosol. CDP-glycerol polyglycerophosphate glycerophosphotransferase, encoded by unknown gene and C8D73_RS11085.
- Peptidoglycan polymer (n-1 subunits) + Prenol-45n teichoic acid ⇌ glycerol teichoic acid (n=45), linked, unsubstituted + Undecaprenyl phosphate in the cytosol. Teichoic acid unsubstituted export, encoded by unknown gene and C8D73_RS01085.
- Prenol-45n teichoic acid-alanine substituted + Peptidoglycan polymer (n-1 subunits) ⇌ glycerol teichoic acid (n=45), linked, D-ala substituted + Undecaprenyl phosphate in the cytosol. Teichoic acid D-alanine substituted export, encoded by C8D73_RS01085 and unknown gene.
- Prenol-45n teichoic acid-glucose substituted + Peptidoglycan polymer (n-1 subunits) ⇌ glycerol teichoic acid (n=45), linked, glucose substituted + Undecaprenyl phosphate in the cytosol. Teichoic acid glucose substituted export, encoded by C8D73_RS01085 and unknown gene.
- Glycerol 3-phosphate + fa6coa,Iso-C16:0 CoA Isohexadecanoyl-CoA ⇌ 1-hexadecanoyl-sn-glycerol 3-phosphate + CoA in the cytosol. Hexadecanoyl(palmitoyl)-glycerol-3-phosphate O-acyltransferase, encoded by C8D73_RS02410 and C8D73_RS00535.
- Peptidoglycan polymer (n-1 subunits) + Undecaprenyl-diphospho-N-acetylmuramoyl-(N-acetylglucosamine)-L-ala-D-glu-meso-2,6-diaminopimeloyl-D-ala-D-ala + H+ → Peptidoglycan polymer (n subunits) + Undecaprenyl diphosphate + CO2 in the cytosol. Peptidoglycan subunit synthesis, encoded by C8D73_RS07725 or C8D73_RS06730.
- Glycerol 3-phosphate + Tetradecanoyl-CoA (n-C14:0CoA) ⇌ 1-tetradecanoyl-sn-glycerol 3-phosphate + CoA in the cytosol. Tetradecanoyl-CoA(myristoyl)-glycerol-3-phosphate O-acyltransferase, encoded by C8D73_RS02410 and C8D73_RS00535.
- Diglucosyl-1,2 dimyristoylglycerol + 24 CDPglycerol ⇌ Myristoyllipoteichoic acid (n=24), linked, unsubstituted + 24 CMP + 24 H+ in the cytosol. myristoyl-lipoteichoic acid synthesis (n=24), linked, unsubstituted (EC 2.7.8.12), encoded by C8D73_RS11085.
- Myristoyllipoteichoic acid (n=24), linked, unsubstituted + 24 UDP-N-acetyl-alpha-D-glucosamine(2-) ⇌ Myristoyllipoteichoic acid (n=24), linked, N-acetyl-D-glucosamine + 24 H+ + 24 UDP in the cytosol. myristoyl-lipoteichoic acid synthesis (n=24), linked, N-acetylglucosamine substituted (EC 2.7.8.-), encoded by C8D73_RS07220.
- Diglucosyl-1,2 dipalmitoylglycerol + 24 CDPglycerol ⇌ Palmitoyllipoteichoic acid (n=24), linked, unsubstituted + 24 CMP + 24 H+ in the cytosol. palmitoyl-lipoteichoic acid synthesis (n=24), linked, unsubstituted (EC 2.7.8.12), encoded by C8D73_RS11085.
- Palmitoyllipoteichoic acid (n=24), linked, unsubstituted + 24 UDP-N-acetyl-alpha-D-glucosamine(2-) ⇌ Palmitoyllipoteichoic acid (n=24), linked, N-acetyl-D-glucosamine + 24 H+ + 24 UDP in the cytosol. palmitoyl-lipoteichoic acid synthesis (n=24), linked, N-acetylglucosamine substituted (EC 2.7.8.-), encoded by C8D73_RS07220.
- Diglucosyl-1,2 distearoylglycerol + 24 CDPglycerol ⇌ Stearoyllipoteichoic acid (n=24), linked, unsubstituted + 24 CMP + 24 H+ in the cytosol. stearoyl-lipoteichoic acid synthesis (n=24), linked, unsubstituted (EC 2.7.8.12), encoded by C8D73_RS11085.
- Stearoyllipoteichoic acid (n=24), linked, unsubstituted + 24 UDP-N-acetyl-alpha-D-glucosamine(2-) ⇌ Stearoyllipoteichoic acid (n=24), linked, N-acetyl-D-glucosamine + 24 H+ + 24 UDP in the cytosol. stearoyl-lipoteichoic acid synthesis (n=24), linked, N-acetylglucosamine substituted (EC 2.7.8.-), encoded by C8D73_RS07220.
- Diglucosyl-1,2 dianteisopentadecanoylglycerol + 24 CDPglycerol ⇌ Anteisopentadecanoyllipoteichoic acid (n=24), linked, unsubstituted + 24 CMP + 24 H+ in the cytosol. anteisopentadecanoyl-lipoteichoic acid synthesis (n=24), linked, unsubstituted (EC 2.7.8.12), encoded by C8D73_RS11085.
- Anteisopentadecanoyllipoteichoic acid (n=24), linked, unsubstituted + 24 UDP-N-acetyl-alpha-D-glucosamine(2-) ⇌ Anteisopentadecanoyllipoteichoic acid (n=24), linked, N-acetyl-D-glucosamine + 24 H+ + 24 UDP in the cytosol. anteisopentadecanoyl-lipoteichoic acid synthesis (n=24), linked, N-acetylglucosamine substituted (EC 2.7.8.-), encoded by C8D73_RS07220.
- Diglucosyl-1,2 dianteisoheptadecanoylglycerol + 24 CDPglycerol ⇌ Anteisoheptadecanoyllipoteichoic acid (n=24), linked, unsubstituted + 24 CMP + 24 H+ in the cytosol. anteisoheptadecanoyl-lipoteichoic acid synthesis (n=24), linked, unsubstituted (EC 2.7.8.12), encoded by C8D73_RS11085.
- Anteisoheptadecanoyllipoteichoic acid (n=24), linked, unsubstituted + 24 UDP-N-acetyl-alpha-D-glucosamine(2-) ⇌ Anteisoheptadecanoyllipoteichoic acid (n=24), linked, N-acetyl-D-glucosamine + 24 H+ + 24 UDP in the cytosol. anteisoheptadecanoyl-lipoteichoic acid synthesis (n=24), linked, N-acetylglucosamine substituted (EC 2.7.8.-), encoded by C8D73_RS07220.
- Diglucosyl-1,2 diisotetradecanoylglycerol + 24 CDPglycerol ⇌ Isotetradecanoyllipoteichoic acid (n=24), linked, unsubstituted + 24 CMP + 24 H+ in the cytosol. isotetradecanoyl-lipoteichoic acid synthesis (n=24), linked, unsubstituted (EC 2.7.8.12), encoded by C8D73_RS11085.
- Isotetradecanoyllipoteichoic acid (n=24), linked, unsubstituted + 24 UDP-N-acetyl-alpha-D-glucosamine(2-) ⇌ Isotetradecanoyllipoteichoic acid (n=24), linked, N-acetyl-D-glucosamine + 24 H+ + 24 UDP in the cytosol. isotetradecanoyl-lipoteichoic acid synthesis (n=24), linked, N-acetylglucosamine substituted (EC 2.7.8.-), encoded by C8D73_RS07220.
- Diglucosyl-1,2 diisopentadecanoylglycerol + 24 CDPglycerol ⇌ Isopentadecanoyllipoteichoic acid (n=24), linked, unsubstituted + 24 CMP + 24 H+ in the cytosol. isopentadecanoyl-lipoteichoic acid synthesis (n=24), linked, unsubstituted (EC 2.7.8.12), encoded by C8D73_RS11085.
- Isopentadecanoyllipoteichoic acid (n=24), linked, unsubstituted + 24 UDP-N-acetyl-alpha-D-glucosamine(2-) ⇌ Isopentadecanoyllipoteichoic acid (n=24), linked, N-acetyl-D-glucosamine + 24 H+ + 24 UDP in the cytosol. isopentadecanoyl-lipoteichoic acid synthesis (n=24), linked, N-acetylglucosamine substituted (EC 2.7.8.-), encoded by C8D73_RS07220.
- Diglucosyl-1,2 diisohexadecanoylglycerol + 24 CDPglycerol ⇌ Isohexadecanoyllipoteichoic acid (n=24), linked, unsubstituted + 24 CMP + 24 H+ in the cytosol. isohexadecanoyl-lipoteichoic acid synthesis (n=24), linked, unsubstituted (EC 2.7.8.12), encoded by C8D73_RS11085.
- Isohexadecanoyllipoteichoic acid (n=24), linked, unsubstituted + 24 UDP-N-acetyl-alpha-D-glucosamine(2-) ⇌ Isohexadecanoyllipoteichoic acid (n=24), linked, N-acetyl-D-glucosamine + 24 H+ + 24 UDP in the cytosol. isohexadecanoyl-lipoteichoic acid synthesis (n=24), linked, N-acetylglucosamine substituted (EC 2.7.8.-), encoded by C8D73_RS07220.
- Diglucosyl-1,2 diisoheptadecanoylglycerol + 24 CDPglycerol ⇌ Isoheptadecanoyllipoteichoic acid (n=24), linked, unsubstituted + 24 CMP + 24 H+ in the cytosol. isoheptadecanoyl-lipoteichoic acid synthesis (n=24), linked, unsubstituted (EC 2.7.8.12), encoded by C8D73_RS11085.
- Isoheptadecanoyllipoteichoic acid (n=24), linked, unsubstituted + 24 UDP-N-acetyl-alpha-D-glucosamine(2-) ⇌ Isoheptadecanoyllipoteichoic acid (n=24), linked, N-acetyl-D-glucosamine + 24 H+ + 24 UDP in the cytosol. isoheptadecanoyl-lipoteichoic acid synthesis (n=24), linked, N-acetylglucosamine substituted (EC 2.7.8.-), encoded by C8D73_RS07220.

Subsystem: Cell wall biosynthesis